Transport, Inner Membrane in an organism or community that the file does not name
Subsystem of SRR9206269.asm1 (Gibbons-Lab/2021_microbiome_course_data), a genome-scale metabolic model of an organism or community that the file does not name. It holds 153 reactions and 46 genes.
The model file names no subsystems; reactions are grouped by the subsystem or pathway that their identifiers have in BiGG, VMH, KEGG or MetaCyc, so a group may be only a fragment of its pathway.

reaction | equation | compartment | EC | gene rule | PMID
1,2 diacylglycerol transport via flipping (periplasm to cytoplasm, n-C14:0) | 1,2-Diacyl-sn-glycerol (ditetradecanoyl, n-C14:0) [periplasm] → 1,2-Diacyl-sn-glycerol (ditetradecanoyl, n-C14:0) [cytosol] | several | - | - | -
1,2 diacylglycerol transport via flipping (periplasm to cytoplasm, n-C16:0) | 1,2-Diacyl-sn-glycerol (dihexadecanoyl, n-C16:0) [periplasm] → 1,2-Diacyl-sn-glycerol (dihexadecanoyl, n-C16:0) [cytosol] | several | - | - | -
1,2 diacylglycerol transport via flipping (periplasm to cytoplasm, n-C18:0) | 1,2-Diacyl-sn-glycerol (dioctadecanoyl, n-C18:0) [periplasm] → 1,2-Diacyl-sn-glycerol (dioctadecanoyl, n-C18:0) [cytosol] | several | - | - | -
1,2 diacylglycerol transport via flipping (periplasm to cytoplasm, n-C18:1) | 1,2-Diacyl-sn-glycerol (dioctadec-11-enoyl, n-C18:1) [periplasm] → 1,2-Diacyl-sn-glycerol (dioctadec-11-enoyl, n-C18:1) [cytosol] | several | - | - | -
1,4-alpha-D-glucan transport via ABC system (periplasm) | 1,4-alpha-D-glucan [periplasm] + ATP [cytosol] + H2O [cytosol] → 1,4-alpha-D-glucan [cytosol] + ADP [cytosol] + H+ [cytosol] + Phosphate [cytosol] | several | - | - | -
2-Acyl-sn-glycero-3-phosphoethanolamine (n-C12:0) transporter via facilitated diffusion (periplasm) | 2-Acyl-sn-glycero-3-phosphoethanolamine (n-C12:0) [periplasm] → 2-Acyl-sn-glycero-3-phosphoethanolamine (n-C12:0) [cytosol] | several | - | - | -
2-Acyl-sn-glycero-3-phosphoethanolamine (n-C14:0) transporter via facilitated diffusion (periplasm) | 2-Acyl-sn-glycero-3-phosphoethanolamine (n-C14:0) [periplasm] → 2-Acyl-sn-glycero-3-phosphoethanolamine (n-C14:0) [cytosol] | several | - | - | -
2-Acyl-sn-glycero-3-phosphoethanolamine (n-C14:1) transporter via facilitated diffusion (periplasm) | 2-Acyl-sn-glycero-3-phosphoethanolamine (n-C14:1) [periplasm] → 2-Acyl-sn-glycero-3-phosphoethanolamine (n-C14:1) [cytosol] | several | - | - | -
2-Acyl-sn-glycero-3-phosphoethanolamine (n-C16:0) transporter via facilitated diffusion (periplasm) | 2-Acyl-sn-glycero-3-phosphoethanolamine (n-C16:0) [periplasm] → 2-Acyl-sn-glycero-3-phosphoethanolamine (n-C16:0) [cytosol] | several | - | k141_50_33 | -
2-Acyl-sn-glycero-3-phosphoethanolamine (n-C16:1) transporter via facilitated diffusion (periplasm) | 2-Acyl-sn-glycero-3-phosphoethanolamine (n-C16:1) [periplasm] → 2-Acyl-sn-glycero-3-phosphoethanolamine (n-C16:1) [cytosol] | several | - | k141_50_33 | -
2-Acyl-sn-glycero-3-phosphoethanolamine (n-C18:0) transporter via facilitated diffusion (periplasm) | 2-Acyl-sn-glycero-3-phosphoethanolamine (n-C18:0) [periplasm] → 2-Acyl-sn-glycero-3-phosphoethanolamine (n-C18:0) [cytosol] | several | - | k141_50_33 | -
2-Acyl-sn-glycero-3-phosphoethanolamine (n-C18:1) transporter via facilitated diffusion (periplasm) | 2-Acyl-sn-glycero-3-phosphoethanolamine (n-C18:1) [periplasm] → 2-Acyl-sn-glycero-3-phosphoethanolamine (n-C18:1) [cytosol] | several | - | k141_50_33 | -
2-Acyl-sn-glycero-3-phosphoglycerol (n-C12:0) transporter via facilitated diffusion (periplasm) | 2-Acyl-sn-glycero-3-phosphoglycerol (n-C12:0) [periplasm] → 2-Acyl-sn-glycero-3-phosphoglycerol (n-C12:0) [cytosol] | several | - | - | -
2-Acyl-sn-glycero-3-phosphoglycerol (n-C14:1) transporter via facilitated diffusion (periplasm) | 2-Acyl-sn-glycero-3-phosphoglycerol (n-C14:1) [periplasm] → 2-Acyl-sn-glycero-3-phosphoglycerol (n-C14:1) [cytosol] | several | - | - | -
2-Acyl-sn-glycero-3-phosphoglycerol (n-C16:0) transporter via facilitated diffusion (periplasm) | 2-Acyl-sn-glycero-3-phosphoglycerol (n-C16:0) [periplasm] → 2-Acyl-sn-glycero-3-phosphoglycerol (n-C16:0) [cytosol] | several | - | k141_50_33 | -
2-Acyl-sn-glycero-3-phosphoglycerol (n-C16:1) transporter via facilitated diffusion (periplasm) | 2-Acyl-sn-glycero-3-phosphoglycerol (n-C16:1) [periplasm] → 2-Acyl-sn-glycero-3-phosphoglycerol (n-C16:1) [cytosol] | several | - | k141_50_33 | -
2-Acyl-sn-glycero-3-phosphoglycerol (n-C18:0) transporter via facilitated diffusion (periplasm) | 2-Acyl-sn-glycero-3-phosphoglycerol (n-C18:0) [periplasm] → 2-Acyl-sn-glycero-3-phosphoglycerol (n-C18:0) [cytosol] | several | - | k141_50_33 | -
2-Acyl-sn-glycero-3-phosphoglycerol (n-C18:1) transporter via facilitated diffusion (periplasm) | 2-Acyl-sn-glycero-3-phosphoglycerol (n-C18:1) [periplasm] → 2-Acyl-sn-glycero-3-phosphoglycerol (n-C18:1) [cytosol] | several | - | k141_50_33 | -
D Glycerate 2 phosphate phosphate antiporter periplasm | D-Glycerate 2-phosphate [periplasm] + Phosphate [cytosol] → D-Glycerate 2-phosphate [cytosol] + Phosphate [periplasm] | several | - | k141_73_70 | -
3 Phospho D glycerate phosphate antiporter periplasm | 3-Phospho-D-glycerate [periplasm] + Phosphate [cytosol] → 3-Phospho-D-glycerate [cytosol] + Phosphate [periplasm] | several | - | k141_73_70 | -
Adenosine transport in via proton symport (periplasm) | Adenosine [periplasm] + H+ [periplasm] → Adenosine [cytosol] + H+ [cytosol] | several | - | k141_4_31 | -
D-alanyl-D-alanine (DalaDala) transport via ABC system (periplasm) | D-Alanyl-D-alanine [periplasm] + ATP [cytosol] + H2O [cytosol] → ADP [cytosol] + D-Alanyl-D-alanine [cytosol] + H+ [cytosol] + Phosphate [cytosol] | several | - | k141_22_64 | -
L-alanine transport via ABC system (periplasm) | L-Alanine [periplasm] + ATP [cytosol] + H2O [cytosol] → ADP [cytosol] + L-Alanine [cytosol] + H+ [cytosol] + Phosphate [cytosol] | several | - | k141_7_19 or (k141_71_180 and k141_7_19) | -
L-alanine transport in via sodium symport (periplasm) | L-Alanine [periplasm] + Sodium [periplasm] → L-Alanine [cytosol] + Sodium [cytosol] | several | - | k141_42_153 | -
Ampicilin transport  periplasm | Ampicillin [periplasm] → Ampicillin [cytosol] | several | - | - | -
L-aspartate transport via ABC system (periplasm) | L-Aspartate [periplasm] + ATP [cytosol] + H2O [cytosol] → ADP [cytosol] + L-Aspartate [cytosol] + H+ [cytosol] + Phosphate [cytosol] | several | 3.6.3.21 | k141_45_161 or k141_58_34 | -
L-aspartate uptake via facillitated diffusion | L-Aspartate [periplasm] ⇌ L-Aspartate [cytosol] | several | - | k141_73_6 | -
Calcium transport via ABC system (periplasm) | ATP [cytosol] + Calcium [periplasm] + H2O [cytosol] → ADP [cytosol] + Calcium [cytosol] + H+ [cytosol] + Phosphate [cytosol] | several | 3.6.3.8 | k141_70_181 | -
Cadmium (Cd+2) transport out via proton antiport (periplasm) | Cadmium [cytosol] + H+ [periplasm] + Potassium [periplasm] → Cadmium [periplasm] + H+ [cytosol] + Potassium [cytosol] | several | - | k141_51_71 or k141_69_136 or (k141_51_71 and k141_75_153) or (k141_69_136 and k141_75_153) | -
L-Cysteinylglycine (Cys-Gly) transport via ABC system (periplasm) | ATP [cytosol] + Cys Gly [periplasm] + H2O [cytosol] → ADP [cytosol] + Cys Gly [cytosol] + H+ [cytosol] + Phosphate [cytosol] | several | - | k141_22_64 | -
Choline transport via ABC system (periplasm) | ATP [cytosol] + Choline [periplasm] + H2O [cytosol] → ADP [cytosol] + Choline [cytosol] + H+ [cytosol] + Phosphate [cytosol] | several | - | k141_50_114 or k141_58_34 | -
Chloramphenicol transport via diffusion  periplasm to cytosol | Chloramphenicol [periplasm] → Chloramphenicol [cytosol] | several | - | - | -
CO2 transporter via diffusion (periplasm) | CO2 [periplasm] ⇌ CO2 [cytosol] | several | - | none (spontaneous) | -
Cobalt transport out via proton antiporter (periplasm) | Co2+ [cytosol] + H+ [periplasm] + Potassium [periplasm] → Co2+ [periplasm] + H+ [cytosol] + Potassium [cytosol] | several | - | k141_51_71 or k141_69_136 or (k141_51_71 and k141_75_153) or (k141_69_136 and k141_75_153) | -
Copper transport via ABC system (periplasm) | ATP [cytosol] + Copper [periplasm] + H2O [cytosol] → ADP [cytosol] + Copper [cytosol] + H+ [cytosol] + Phosphate [cytosol] | several | 3.6.3.4 | k141_51_93 or (k141_71_143 and k141_71_203) | -
Cytidine transport in via proton symport (periplasm) | Cytidine [periplasm] + H+ [periplasm] → Cytidine [cytosol] + H+ [cytosol] | several | - | k141_4_31 | -
Deoxyadenosine transport in via proton symport (periplasm) | Deoxyadenosine [periplasm] + H+ [periplasm] → Deoxyadenosine [cytosol] + H+ [cytosol] | several | - | k141_4_31 | -
D-alanine transport via ABC peptide transporter | D-Alanine [periplasm] + ATP [cytosol] + H2O [cytosol] → ADP [cytosol] + D-Alanine [cytosol] + H+ [cytosol] + Phosphate [cytosol] | several | - | k141_73_78 and k141_7_19 | -
Deoxycytidine transport in via proton symport (periplasm) | Deoxycytidine [periplasm] + H+ [periplasm] → Deoxycytidine [cytosol] + H+ [cytosol] | several | - | k141_4_31 | -
Deoxyguanosine transport in via proton symport (periplasm) | Deoxyguanosine [periplasm] + H+ [periplasm] → Deoxyguanosine [cytosol] + H+ [cytosol] | several | - | k141_4_31 | -
Deoxyinosine transport in via proton symport (periplasm) | Deoxyinosine [periplasm] + H+ [periplasm] → Deoxyinosine [cytosol] + H+ [cytosol] | several | - | k141_4_31 | -
Deoxyuridine transport in via proton symport (periplasm) | Deoxyuridine [periplasm] + H+ [periplasm] → Deoxyuridine [cytosol] + H+ [cytosol] | several | - | k141_4_31 | -
Fructose-6-phosphate transport via phosphate antiport (periplasm) | D-Fructose 6-phosphate [periplasm] + 2 Phosphate [cytosol] → D-Fructose 6-phosphate [cytosol] + 2 Phosphate [periplasm] | several | - | k141_73_70 | -
Formaldehyde transport via diffusion (periplasm) | Formaldehyde [periplasm] ⇌ Formaldehyde [cytosol] | several | - | none (spontaneous) | -
Iron (III) transport via ABC system (GTP) (periplasm) | Iron (Fe3+) [periplasm] + GTP [cytosol] + H2O [cytosol] → Iron (Fe3+) [cytosol] + GDP [cytosol] + H+ [cytosol] + Phosphate [cytosol] | several | - | k141_58_44 | -
Enterochelin transport2 via ABC system periplasm | ATP [cytosol] + Enterochelin [cytosol] + H2O [cytosol] → ADP [cytosol] + Enterochelin [periplasm] + H+ [cytosol] + Phosphate [cytosol] | several | - | k141_33_35 | -
Fumarate transport via diffusion in (periplasm) | Fumarate [periplasm] ⇌ Fumarate [cytosol] | several | - | k141_73_6 | -
Glucose-6-phosphate transport via phosphate antiport (periplasm) | D-Glucose 6-phosphate [periplasm] + 2 Phosphate [cytosol] → D-Glucose 6-phosphate [cytosol] + 2 Phosphate [periplasm] | several | - | k141_73_70 | -
D-galactose transport in via proton symport (periplasm) | D-Galactose [periplasm] + H+ [periplasm] → D-Galactose [cytosol] + H+ [cytosol] | several | - | k141_42_125 | -
D-Glucosamine 6-phosphate transport via phosphate antiport (periplasm) | D-Glucosamine 6-phosphate [periplasm] + 2 Phosphate [cytosol] → D-Glucosamine 6-phosphate [cytosol] + 2 Phosphate [periplasm] | several | - | k141_73_70 | -
D-glucuronate transport via proton symport, reversible (periplasm) | D-Glucuronate [periplasm] + H+ [periplasm] → D-Glucuronate [cytosol] + H+ [cytosol] | several | - | k141_50_15 | -
D-glucose transport in via proton symport (periplasm) | D-Glucose [periplasm] + H+ [periplasm] → D-Glucose [cytosol] + H+ [cytosol] | several | - | k141_42_125 | -
L-glutamine transport via ABC system (periplasm) | ATP [cytosol] + L-Glutamine [periplasm] + H2O [cytosol] → ADP [cytosol] + L-Glutamine [cytosol] + H+ [cytosol] + Phosphate [cytosol] | several | 3.6.3.21 | k141_45_161 or k141_58_34 | -
L-glutamate transport via ABC system (periplasm) | ATP [cytosol] + L-Glutamate [periplasm] + H2O [cytosol] → ADP [cytosol] + L-Glutamate [cytosol] + H+ [cytosol] + Phosphate [cytosol] | several | 3.6.3.21 | k141_45_161 or k141_58_34 | -
Glycerol-3-phosphate : phosphate antiporter (periplasm) | Glycerol 3-phosphate [periplasm] + Phosphate [cytosol] → Glycerol 3-phosphate [cytosol] + Phosphate [periplasm] | several | - | k141_73_70 | -
Glycerol transport via channel (periplasm) | Glycerol [cytosol] ⇌ Glycerol [periplasm] | several | - | none (spontaneous) | -
Glycine transport in via sodium symport (periplasm) | Glycine [periplasm] + Sodium [periplasm] → Glycine [cytosol] + Sodium [cytosol] | several | - | k141_42_153 | -
Guanosine transport in via proton symport (periplasm) | Guanosine [periplasm] + H+ [periplasm] → Guanosine [cytosol] + H+ [cytosol] | several | - | k141_4_31 | -
Glutathione export via ABC system (cytoplasm to periplasm) | ATP [cytosol] + Reduced glutathione [cytosol] + H2O [cytosol] → ADP [cytosol] + Reduced glutathione [periplasm] + H+ [cytosol] + Phosphate [cytosol] | several | - | k141_33_35 | -
H2O transport via diffusion (periplasm) | H2O [periplasm] ⇌ H2O [cytosol] | several | - | none (spontaneous) | -
Hydrogen transport diffusion (periplasm) | Hydrogen [periplasm] ⇌ Hydrogen [cytosol] | several | - | none (spontaneous) | -
Mercury  Hg2  transport via diffusion  periplasm to cytoplasm | Mercury charged 2 [periplasm] → Mercury charged 2 [cytosol] | several | - | - | -
H+/K+ gastric/non-gastric P-ATPase and ABC ATPase (periplasm) | ATP [cytosol] + H2O [cytosol] + Potassium [periplasm] → ADP [cytosol] + H+ [periplasm] + Potassium [cytosol] + Phosphate [cytosol] | several | 3.6.3.10, 3.6.3.12 | k141_42_117 and k141_42_118 and k141_42_119 | -
L-isoleucine transport via ABC system (periplasm) | ATP [cytosol] + H2O [cytosol] + L-Isoleucine [periplasm] → ADP [cytosol] + H+ [cytosol] + L-Isoleucine [cytosol] + Phosphate [cytosol] | several | - | k141_45_161 or k141_71_180 or k141_7_19 or (k141_71_180 and k141_7_19) or (k141_73_78 and k141_7_19) | -
Indole transport via proton symport, irreversible (periplasm) | H+ [periplasm] + Indole [periplasm] → H+ [cytosol] + Indole [cytosol] | several | - | k141_58_47 or k141_71_120 or (k141_51_71 and k141_58_47) or (k141_51_71 and k141_71_120) | -
Inosine transport in via proton symport (periplasm) | H+ [periplasm] + Inosine [periplasm] → H+ [cytosol] + Inosine [cytosol] | several | - | k141_4_31 | -
Lactose transport via proton aniport (periplasm) | H+ [periplasm] + Lactose [cytosol] → H+ [cytosol] + Lactose [periplasm] | several | - | k141_45_169 | -
L-leucine transport via ABC system (periplasm) | ATP [cytosol] + H2O [cytosol] + L-Leucine [periplasm] → ADP [cytosol] + H+ [cytosol] + L-Leucine [cytosol] + Phosphate [cytosol] | several | - | k141_45_161 or k141_71_180 or k141_7_19 or (k141_71_180 and k141_7_19) or (k141_73_78 and k141_7_19) | -
L-lysine transport via ABC system (periplasm) | ATP [cytosol] + H2O [cytosol] + L-Lysine [periplasm] → ADP [cytosol] + H+ [cytosol] + L-Lysine [cytosol] + Phosphate [cytosol] | several | 3.6.3.21 | k141_45_161 | -
L-Lyxose transport via proton symport (periplasm) | H+ [periplasm] + L-Lyxose [periplasm] → H+ [cytosol] + L-Lyxose [cytosol] | several | - | k141_48_61 | -
Mannose-6-phosphate transport via phosphate antiport (periplasm) | D-Mannose 6-phosphate [periplasm] + 2 Phosphate [cytosol] → D-Mannose 6-phosphate [cytosol] + 2 Phosphate [periplasm] | several | - | k141_73_70 | -
Methanol reversible transport via diffusion (periplasm) | Methanol [periplasm] ⇌ Methanol [cytosol] | several | - | none (spontaneous) | -
L-methionine transport via ABC system (periplasm) | ATP [cytosol] + H2O [cytosol] + L-Methionine [periplasm] → ADP [cytosol] + H+ [cytosol] + L-Methionine [cytosol] + Phosphate [cytosol] | several | - | k141_45_161 or k141_50_182 or k141_69_97 | -
Magnesium transport in via proton symport (periplasm) | H+ [periplasm] + Magnesium [periplasm] → H+ [cytosol] + Magnesium [cytosol] | several | - | k141_50_157 | -
Manganese (Mn+2) transport in via proton symport (periplasm) | H+ [periplasm] + Manganese [periplasm] → H+ [cytosol] + Manganese [cytosol] | several | - | k141_28_17 or k141_71_203 | -
Passive diffusion | M-Xylene [periplasm] ⇌ M-Xylene [cytosol] | several | - | - | -
Ammonia transport out via proton antiport | H+ [periplasm] + Ammonium [cytosol] → H+ [cytosol] + Ammonium [periplasm] | several | - | k141_46_14 | -
Nickel transport out via antiport (periplasm) | H+ [periplasm] + Potassium [periplasm] + Nickel [cytosol] → H+ [cytosol] + Potassium [cytosol] + Nickel [periplasm] | several | - | k141_51_71 or k141_69_136 or (k141_51_71 and k141_75_153) or (k141_69_136 and k141_75_153) | -
Phosphatidate transport via ABC system (n-C12:0, periplasm) | ATP [cytosol] + H2O [cytosol] + 1,2-didodecanoyl-sn-glycerol 3-phosphate [cytosol] → ADP [cytosol] + H+ [cytosol] + 1,2-didodecanoyl-sn-glycerol 3-phosphate [periplasm] + Phosphate [cytosol] | several | - | k141_33_35 | -
Phosphatidate transport via ABC system (n-C14:0, periplasm) | ATP [cytosol] + H2O [cytosol] + 1,2-ditetradecanoyl-sn-glycerol 3-phosphate [cytosol] → ADP [cytosol] + H+ [cytosol] + 1,2-ditetradecanoyl-sn-glycerol 3-phosphate [periplasm] + Phosphate [cytosol] | several | - | k141_33_35 | -
Phosphatidate transport via ABC system (n-C14:1, periplasm) | ATP [cytosol] + H2O [cytosol] + 1,2-ditetradec-7-enoyl-sn-glycerol 3-phosphate [cytosol] → ADP [cytosol] + H+ [cytosol] + 1,2-ditetradec-7-enoyl-sn-glycerol 3-phosphate [periplasm] + Phosphate [cytosol] | several | - | k141_33_35 | -
Phosphatidate transport via ABC system (n-C16:0, periplasm) | ATP [cytosol] + H2O [cytosol] + 1,2-dihexadecanoyl-sn-glycerol 3-phosphate [cytosol] → ADP [cytosol] + H+ [cytosol] + 1,2-dihexadecanoyl-sn-glycerol 3-phosphate [periplasm] + Phosphate [cytosol] | several | - | k141_33_35 | -
Phosphatidate transport via ABC system (n-C16:1, periplasm) | ATP [cytosol] + H2O [cytosol] + 1,2-dihexadec-9-enoyl-sn-glycerol 3-phosphate [cytosol] → ADP [cytosol] + H+ [cytosol] + 1,2-dihexadec-9-enoyl-sn-glycerol 3-phosphate [periplasm] + Phosphate [cytosol] | several | - | k141_33_35 | -
Phosphatidate transport via ABC system (n-C18:0, periplasm) | ATP [cytosol] + H2O [cytosol] + 1,2-dioctadecanoyl-sn-glycerol 3-phosphate [cytosol] → ADP [cytosol] + H+ [cytosol] + 1,2-dioctadecanoyl-sn-glycerol 3-phosphate [periplasm] + Phosphate [cytosol] | several | - | k141_33_35 | -
Phosphatidate transport via ABC system (n-C18:1, periplasm) | ATP [cytosol] + H2O [cytosol] + 1,2-dioctadec-11-enoyl-sn-glycerol 3-phosphate [cytosol] → ADP [cytosol] + H+ [cytosol] + 1,2-dioctadec-11-enoyl-sn-glycerol 3-phosphate [periplasm] + Phosphate [cytosol] | several | - | k141_33_35 | -
Phosphatidylethanolamine transport via ABC system (n-C12:0, periplasm) | ATP [cytosol] + H2O [cytosol] + Phosphatidylethanolamine (didodecanoyl, n-C12:0) [cytosol] → ADP [cytosol] + H+ [cytosol] + Phosphatidylethanolamine (didodecanoyl, n-C12:0) [periplasm] + Phosphate [cytosol] | several | - | k141_33_35 | -
Phosphatidylethanolamine transport via ABC system (n-C14:0, periplasm) | ATP [cytosol] + H2O [cytosol] + Phosphatidylethanolamine (ditetradecanoyl, n-C14:0) [cytosol] → ADP [cytosol] + H+ [cytosol] + Phosphatidylethanolamine (ditetradecanoyl, n-C14:0) [periplasm] + Phosphate [cytosol] | several | - | k141_33_35 | -
Phosphatidylethanolamine transport via ABC system (n-C14:1, periplasm) | ATP [cytosol] + H2O [cytosol] + Phosphatidylethanolamine (ditetradec-7-enoyl, n-C14:1) [cytosol] → ADP [cytosol] + H+ [cytosol] + Phosphatidylethanolamine (ditetradec-7-enoyl, n-C14:1) [periplasm] + Phosphate [cytosol] | several | - | k141_33_35 | -
Phosphatidylethanolamine transport via ABC system (n-C16:0, periplasm) | ATP [cytosol] + H2O [cytosol] + Phosphatidylethanolamine (dihexadecanoyl, n-C16:0) [cytosol] → ADP [cytosol] + H+ [cytosol] + Phosphatidylethanolamine (dihexadecanoyl, n-C16:0) [periplasm] + Phosphate [cytosol] | several | - | k141_33_35 | -
Phosphatidylethanolamine transport via ABC system (n-C16:1, periplasm) | ATP [cytosol] + H2O [cytosol] + Phosphatidylethanolamine (dihexadec-9enoyl, n-C16:1) [cytosol] → ADP [cytosol] + H+ [cytosol] + Phosphatidylethanolamine (dihexadec-9enoyl, n-C16:1) [periplasm] + Phosphate [cytosol] | several | - | k141_33_35 | -
Phosphatidylethanolamine transport via ABC system (n-C18:0, periplasm) | ATP [cytosol] + H2O [cytosol] + Phosphatidylethanolamine (dioctadecanoyl, n-C18:0) [cytosol] → ADP [cytosol] + H+ [cytosol] + Phosphatidylethanolamine (dioctadecanoyl, n-C18:0) [periplasm] + Phosphate [cytosol] | several | - | k141_33_35 | -
Phosphatidylethanolamine transport via ABC system (n-C18:1, periplasm) | ATP [cytosol] + H2O [cytosol] + Phosphatidylethanolamine (dioctadec-11-enoyl, n-C18:1) [cytosol] → ADP [cytosol] + H+ [cytosol] + Phosphatidylethanolamine (dioctadec-11-enoyl, n-C18:1) [periplasm] + Phosphate [cytosol] | several | - | k141_33_35 | -
Phosphoenolpyruvate phosphate antiporter periplasm | Phosphoenolpyruvate [periplasm] + Phosphate [cytosol] → Phosphoenolpyruvate [cytosol] + Phosphate [periplasm] | several | - | k141_73_70 | -
N-Acetyl-D-glucosamine transport via PEP:Pyr PTS  (periplasm) | N-Acetyl-D-glucosamine [periplasm] + Phosphoenolpyruvate [cytosol] → N-Acetyl-D-glucosamine 6-phosphate [cytosol] + Pyruvate [cytosol] | several | - | k141_58_61 or (k141_58_61 and k141_58_62) | -
Cellobiose transport via PEPPyr PTS | Cellobiose [extracellular space] + Phosphoenolpyruvate [cytosol] → 6-Phospho-beta-D-glucosyl-(1,4)-D-glucose [cytosol] + Pyruvate [cytosol] | several | - | k141_58_62 or (k141_58_61 and k141_58_62) | -
Fructose transport via PEP:Pyr PTS (f6p generating) (periplasm) | D-Fructose [periplasm] + Phosphoenolpyruvate [cytosol] → D-Fructose 6-phosphate [cytosol] + Pyruvate [cytosol] | several | - | k141_58_61 or (k141_58_61 and k141_58_62) | -
D-fructose transport via PEP:Pyr PTS (periplasm) | D-Fructose [periplasm] + Phosphoenolpyruvate [cytosol] → D-Fructose 1-phosphate [cytosol] + Pyruvate [cytosol] | several | - | k141_58_62 or (k141_58_60 and k141_58_61) or (k141_58_60 and k141_58_61 and k141_58_62) | -
D-glucose transport via PEP:Pyr PTS (periplasm) | D-Glucose [periplasm] + Phosphoenolpyruvate [cytosol] → D-Glucose 6-phosphate [cytosol] + Pyruvate [cytosol] | several | - | k141_58_61 or (k141_58_61 and k141_58_62) | -
Mannitol transport via PEP:Pyr PTS (periplasm) | D-Mannitol [periplasm] + Phosphoenolpyruvate [cytosol] → D-Mannitol 1-phosphate [cytosol] + Pyruvate [cytosol] | several | - | (k141_58_60 and k141_58_61) or (k141_58_61 and k141_58_62) or (k141_58_60 and k141_58_61 and k141_58_62) | -
Phosphatidylglycerol transport via ABC system (n-C12:0, periplasm) | ATP [cytosol] + H2O [cytosol] + Phosphatidylglycerol (didodecanoyl, n-C12:0) [cytosol] → ADP [cytosol] + H+ [cytosol] + Phosphatidylglycerol (didodecanoyl, n-C12:0) [periplasm] + Phosphate [cytosol] | several | - | k141_33_35 | -
Phosphatidylglycerol transport via ABC system (n-C14:0, periplasm) | ATP [cytosol] + H2O [cytosol] + Phosphatidylglycerol (ditetradecanoyl, n-C14:0) [cytosol] → ADP [cytosol] + H+ [cytosol] + Phosphatidylglycerol (ditetradecanoyl, n-C14:0) [periplasm] + Phosphate [cytosol] | several | - | k141_33_35 | -
Phosphatidylglycerol transport via ABC system (n-C14:1, periplasm) | ATP [cytosol] + H2O [cytosol] + Phosphatidylglycerol (ditetradec-7-enoyl, n-C14:1) [cytosol] → ADP [cytosol] + H+ [cytosol] + Phosphatidylglycerol (ditetradec-7-enoyl, n-C14:1) [periplasm] + Phosphate [cytosol] | several | - | k141_33_35 | -
Phosphatidylglycerol transport via ABC system (n-C16:0, periplasm) | ATP [cytosol] + H2O [cytosol] + Phosphatidylglycerol (dihexadecanoyl, n-C16:0) [cytosol] → ADP [cytosol] + H+ [cytosol] + Phosphatidylglycerol (dihexadecanoyl, n-C16:0) [periplasm] + Phosphate [cytosol] | several | - | k141_33_35 | -
Phosphatidylglycerol transport via ABC system (n-C16:1, periplasm) | ATP [cytosol] + H2O [cytosol] + Phosphatidylglycerol (dihexadec-9-enoyl, n-C16:1) [cytosol] → ADP [cytosol] + H+ [cytosol] + Phosphatidylglycerol (dihexadec-9-enoyl, n-C16:1) [periplasm] + Phosphate [cytosol] | several | - | k141_33_35 | -
Phosphatidylglycerol transport via ABC system (n-C18:0, periplasm) | ATP [cytosol] + H2O [cytosol] + Phosphatidylglycerol (dioctadecanoyl, n-C18:0) [cytosol] → ADP [cytosol] + H+ [cytosol] + Phosphatidylglycerol (dioctadecanoyl, n-C18:0) [periplasm] + Phosphate [cytosol] | several | - | k141_33_35 | -
Phosphatidylglycerol transport via ABC system (n-C18:1, periplasm) | ATP [cytosol] + H2O [cytosol] + Phosphatidylglycerol (dioctadec-11-enoyl, n-C18:1) [cytosol] → ADP [cytosol] + H+ [cytosol] + Phosphatidylglycerol (dioctadec-11-enoyl, n-C18:1) [periplasm] + Phosphate [cytosol] | several | - | k141_33_35 | -
Phosphatidylglycerophosphate transport via ABC system (n-C12:0, periplasm) | ATP [cytosol] + H2O [cytosol] + Phosphatidylglycerophosphate (didodecanoyl, n-C12:0) [cytosol] → ADP [cytosol] + H+ [cytosol] + Phosphatidylglycerophosphate (didodecanoyl, n-C12:0) [periplasm] + Phosphate [cytosol] | several | - | k141_33_35 | -
Phosphatidylglycerophosphate transport via ABC system (n-C14:0, periplasm) | ATP [cytosol] + H2O [cytosol] + Phosphatidylglycerophosphate (ditetradecanoyl, n-C14:0) [cytosol] → ADP [cytosol] + H+ [cytosol] + Phosphatidylglycerophosphate (ditetradecanoyl, n-C14:0) [periplasm] + Phosphate [cytosol] | several | - | k141_33_35 | -
Phosphatidylglycerophosphate transport via ABC system (n-C14:1, periplasm) | ATP [cytosol] + H2O [cytosol] + Phosphatidylglycerophosphate (ditetradec-7-enoyl, n-C14:1) [cytosol] → ADP [cytosol] + H+ [cytosol] + Phosphatidylglycerophosphate (ditetradec-7-enoyl, n-C14:1) [periplasm] + Phosphate [cytosol] | several | - | k141_33_35 | -
Phosphatidylglycerophosphate transport via ABC system (n-C16:0, periplasm) | ATP [cytosol] + H2O [cytosol] + Phosphatidylglycerophosphate (dihexadecanoyl, n-C16:0) [cytosol] → ADP [cytosol] + H+ [cytosol] + Phosphatidylglycerophosphate (dihexadecanoyl, n-C16:0) [periplasm] + Phosphate [cytosol] | several | - | k141_33_35 | -
Phosphatidylglycerophosphate transport via ABC system (n-C16:1, periplasm) | ATP [cytosol] + H2O [cytosol] + Phosphatidylglycerophosphate (dihexadec-9-enoyl, n-C16:1) [cytosol] → ADP [cytosol] + H+ [cytosol] + Phosphatidylglycerophosphate (dihexadec-9-enoyl, n-C16:1) [periplasm] + Phosphate [cytosol] | several | - | k141_33_35 | -
Phosphatidylglycerophosphate transport via ABC system (n-C18:0, periplasm) | ATP [cytosol] + H2O [cytosol] + Phosphatidylglycerophosphate (dioctadecanoyl, n-C18:0) [cytosol] → ADP [cytosol] + H+ [cytosol] + Phosphatidylglycerophosphate (dioctadecanoyl, n-C18:0) [periplasm] + Phosphate [cytosol] | several | - | k141_33_35 | -
Phosphatidylglycerophosphate transport via ABC system (n-C18:1, periplasm) | ATP [cytosol] + H2O [cytosol] + Phosphatidylglycerophosphate (dioctadec-11-enoyl, n-C18:1) [cytosol] → ADP [cytosol] + H+ [cytosol] + Phosphatidylglycerophosphate (dioctadec-11-enoyl, n-C18:1) [periplasm] + Phosphate [cytosol] | several | - | k141_33_35 | -
Protoheme transport via ABC system  periplasm to cytosol | ATP [cytosol] + H2O [cytosol] + Protoheme [periplasm] → ADP [cytosol] + H+ [cytosol] + Protoheme [cytosol] + Phosphate [cytosol] | several | - | k141_42_276 | -
Inorganic diphosphatase (one proton translocation) (periplasm) | H2O [cytosol] + Diphosphate [cytosol] → H+ [periplasm] + 2 Phosphate [cytosol] | several | 3.6.1.1 | k141_44_46 | -
L-Prolinylglycine (Pro-Gly) transport via ABC system (periplasm) | ATP [cytosol] + H2O [cytosol] + L-Prolinylglycine [periplasm] → ADP [cytosol] + H+ [cytosol] + Phosphate [cytosol] + L-Prolinylglycine [cytosol] | several | - | k141_22_64 | -
Putrescine transport via ABC system (periplasm) | ATP [cytosol] + H2O [cytosol] + Putrescine [periplasm] → ADP [cytosol] + H+ [cytosol] + Phosphate [cytosol] + Putrescine [cytosol] | several | 3.6.3.31 | k141_58_34 or k141_73_74 | -
P methyltoluene passive diffusion | P-methyltoluene [periplasm] → P-methyltoluene [cytosol] | several | - | - | -
L-rhamnose transport via proton symport (periplasm) | H+ [periplasm] + L-Rhamnose [periplasm] → H+ [cytosol] + L-Rhamnose [cytosol] | several | - | k141_48_61 | -
Salmochelin S4 transport via ABC system periplasm | ATP [cytosol] + H2O [cytosol] + Salmochelin-S4 [cytosol] → ADP [cytosol] + H+ [cytosol] + Phosphate [cytosol] + Salmochelin-S4 [periplasm] | several | - | k141_33_35 | -
Sulfite transport via ABC system (periplasm) | ATP [cytosol] + H2O [cytosol] + Sulfite [periplasm] → ADP [cytosol] + H+ [cytosol] + Phosphate [cytosol] + Sulfite [cytosol] | several | - | k141_22_64 or k141_69_97 | -
Spermidine transport via ABC system (periplasm) | ATP [cytosol] + H2O [cytosol] + Spermidine [periplasm] → ADP [cytosol] + H+ [cytosol] + Phosphate [cytosol] + Spermidine [cytosol] | several | 3.6.3.31 | k141_58_34 | -
Succinate transport via diffusion in (periplasm) | Succinate [periplasm] ⇌ Succinate [cytosol] | several | - | k141_73_6 | -
Thymidine transport in via proton symport (periplasm) | H+ [periplasm] + Thymidine [periplasm] → H+ [cytosol] + Thymidine [cytosol] | several | - | k141_4_31 | -
L-threonine transport via ABC system (periplasm) | ATP [cytosol] + H2O [cytosol] + L-Threonine [periplasm] → ADP [cytosol] + H+ [cytosol] + Phosphate [cytosol] + L-Threonine [cytosol] | several | - | k141_71_180 or k141_7_19 or (k141_71_180 and k141_7_19) | -
Trinitrotoluene transport via diffusion  periplasm to cytosol  irreversible | 2 4 6 Trinitrotoluene [periplasm] → 2 4 6 Trinitrotoluene [cytosol] | several | - | - | -
Toluene transport via diffusion | Toluene [periplasm] → Toluene [cytosol] | several | - | - | -
Tetracycline transport | H+ [periplasm] + Tetracycline [periplasm] → H+ [cytosol] + Tetracycline [cytosol] | several | - | - | -
Urea transport via facilitate diffusion (periplasm) | Urea [periplasm] ⇌ Urea [cytosol] | several | - | - | -
Uridine transport in via proton symport (periplasm) | H+ [periplasm] + Uridine [periplasm] → H+ [cytosol] + Uridine [cytosol] | several | - | k141_4_31 | -
L-valine transport via ABC system (periplasm) | ATP [cytosol] + H2O [cytosol] + L-Valine [periplasm] → ADP [cytosol] + H+ [cytosol] + Phosphate [cytosol] + L-Valine [cytosol] | several | - | k141_45_161 or k141_71_180 or k141_7_19 or (k141_71_180 and k141_7_19) or (k141_73_78 and k141_7_19) | -
Xanthosine transport via proton symport (periplasm) | H+ [periplasm] + Xanthosine [periplasm] → H+ [cytosol] + Xanthosine [cytosol] | several | - | k141_4_31 | -
D-xylose transport in via proton symport (periplasm) | H+ [periplasm] + D-Xylose [periplasm] → H+ [cytosol] + D-Xylose [cytosol] | several | - | k141_42_125 | -
Zinc transport out via antiport (periplasm) | H+ [periplasm] + Potassium [periplasm] + Zinc [cytosol] → H+ [cytosol] + Potassium [cytosol] + Zinc [periplasm] | several | - | k141_51_71 or k141_69_136 or (k141_51_71 and k141_75_153) or (k141_69_136 and k141_75_153) | -
L-arabinose transport via ABC system (periplasm) | L-Arabinose [periplasm] + ATP [cytosol] + H2O [cytosol] → ADP [cytosol] + L-Arabinose [cytosol] + H+ [cytosol] + Phosphate [cytosol] | several | 3.6.3.17 | k141_73_78 | -
L-arabinose transport via proton antiport (periplasm) | L-Arabinose [cytosol] + H+ [periplasm] → L-Arabinose [periplasm] + H+ [cytosol] | several | - | k141_45_169 | -
L-arabinose transport via proton symport (periplasm) | L-Arabinose [periplasm] + H+ [periplasm] → L-Arabinose [cytosol] + H+ [cytosol] | several | - | k141_42_125 or k141_46_19 | -
Chromate transport via ABC system (periplasm) | ATP [cytosol] + Chromate [periplasm] + H2O [cytosol] → ADP [cytosol] + Chromate [cytosol] + H+ [cytosol] + Phosphate [cytosol] | several | - | k141_22_64 or k141_69_97 | -
Chromate transport out via proton antiport (cytoplasm to periplasm) | Chromate [cytosol] + H+ [periplasm] → Chromate [periplasm] + H+ [cytosol] | several | - | k141_62_12 and k141_62_13 | -
L-cysteine export via ABC system (cytoplasm to periplasm) | ATP [cytosol] + L-Cysteine [cytosol] + H2O [cytosol] → ADP [cytosol] + L-Cysteine [periplasm] + H+ [cytosol] + Phosphate [cytosol] | several | 3.6.3.21 | k141_33_35 | -
L-cysteine uptake via ABC system (periplasm) | ATP [cytosol] + L-Cysteine [periplasm] + H2O [cytosol] → ADP [cytosol] + L-Cysteine [cytosol] + H+ [cytosol] + Phosphate [cytosol] | several | 3.6.3.21 | k141_50_182 | -
L-cysteine export via facilitated transport | L-Cysteine [cytosol] → L-Cysteine [periplasm] | several | - | k141_69_103 | -
D-arabinose transport via ABC system (periplasm) | D Arabinose [periplasm] + ATP [cytosol] + H2O [cytosol] → ADP [cytosol] + D Arabinose [cytosol] + H+ [cytosol] + Phosphate [cytosol] | several | - | k141_73_78 | -
D-arabinose transport via proton antiport (periplasm) | D Arabinose [cytosol] + H+ [periplasm] → D Arabinose [periplasm] + H+ [cytosol] | several | - | k141_45_169 | -
D-arabinose transport via proton symport (periplasm) | D Arabinose [periplasm] + H+ [periplasm] → D Arabinose [cytosol] + H+ [cytosol] | several | - | k141_42_125 or k141_46_19 | -
Iron (II) transport via ABC system (GTP) (periplasm) | Fe2+ [periplasm] + GTP [cytosol] + H2O [cytosol] → Fe2+ [cytosol] + GDP [cytosol] + H+ [cytosol] + Phosphate [cytosol] | several | - | k141_58_44 | -
Iron(II) transport out via antiport (periplasm) | Fe2+ [cytosol] + H+ [periplasm] + Potassium [periplasm] → Fe2+ [periplasm] + H+ [cytosol] + Potassium [cytosol] | several | - | k141_51_71 or k141_69_136 or (k141_51_71 and k141_75_153) or (k141_69_136 and k141_75_153) | -
Formate transport via proton symport (uptake only, periplasm) | Formate [periplasm] + H+ [periplasm] → Formate [cytosol] + H+ [cytosol] | several | - | k141_69_64 | -
Formate transport via diffusion (cytoplasm to periplasm) | Formate [cytosol] → Formate [periplasm] | several | - | k141_69_64 | -
Glycine betaine transport via ABC system (periplasm) | ATP [cytosol] + Glycine betaine [periplasm] + H2O [cytosol] → ADP [cytosol] + Glycine betaine [cytosol] + H+ [cytosol] + Phosphate [cytosol] | several | - | k141_50_114 or k141_58_34 or k141_7_19 | -
Glycine betaine transport via proton antiport (periplasm) | Glycine betaine [cytosol] + H+ [periplasm] → Glycine betaine [periplasm] + H+ [cytosol] | several | - | - | -
Melibiose transport in via symport (periplasm) | H+ [periplasm] + Melibiose [periplasm] → H+ [cytosol] + Melibiose [cytosol] | several | - | - | -
Melibiose transport in via antiport (periplasm) | H+ [periplasm] + Melibiose [cytosol] → H+ [cytosol] + Melibiose [periplasm] | several | - | k141_45_169 | -

Genes: k141_50_33, k141_73_70, k141_58_61, k141_58_62, k141_4_31, k141_22_64, k141_7_19, k141_71_180, k141_42_153, k141_73_78, k141_42_125, k141_46_19, k141_45_169, k141_45_161, k141_58_34, k141_73_6, k141_70_181, k141_51_71, k141_69_136, k141_75_153, k141_50_114, k141_69_97, k141_62_12, k141_62_13, k141_51_93, k141_71_143, k141_71_203, k141_33_35, k141_50_182, k141_69_103, k141_58_44, k141_69_64, k141_58_60, k141_50_15, k141_42_117, k141_42_118, k141_42_119, k141_58_47, k141_71_120, k141_48_61, k141_50_157, k141_28_17, k141_46_14, k141_42_276, k141_44_46, k141_73_74